Pathway: Monobactam biosynthesis - Burkholderia oklahomensis C6786
KEGG pathway boc00261
Organism: Burkholderia oklahomensis C6786 (Prokaryotes > Bacteria > Betaproteobacteria > Burkholderia)
Derived from the reference map by orthology, which does not show that the pathway is active here.
Class: Metabolism > Biosynthesis of other secondary metabolites

Reactions
* L-4-Hydroxyphenylglycine + L-Arginine + L-Serine => Nocardicin G. 5 ATP + 3 L-4-Hydroxyphenylglycine + L-Arginine + L-Serine + H2O <=> 5 AMP + 5 Diphosphate + Nocardicin G + L-4-Hydroxyphenylglycyl-L-arginine (R10880). Catalysed by MbtH protein: BG90_3025, BG90_3431, BG90_4003, BG90_5358.
* L-Aspartate => 4-Phospho-L-aspartate. ATP + L-Aspartate <=> ADP + 4-Phospho-L-aspartate (R00480, EC 2.7.2.4). Catalysed by aspartate kinase: BG90_2870.
* Sulfate => Adenylyl sulfate. ATP + Sulfate <=> Diphosphate + Adenylyl sulfate (R00529, EC 2.7.7.4). Catalysed by sulfate adenylyltransferase subunit 1: cysN (BG90_635); sulfate adenylyltransferase subunit 2: BG90_2915, BG90_636.
* Pyruvate + L-Aspartate 4-semialdehyde => (2S,4S)-4-Hydroxy-2,3,4,5-tetrahydrodipicolinate. L-Aspartate 4-semialdehyde + Pyruvate <=> (2S,4S)-4-Hydroxy-2,3,4,5-tetrahydrodipicolinate + H2O (R10147, EC 4.3.3.7). Catalysed by 4-hydroxy-tetrahydrodipicolinate synthase: dapA (BG90_1253), dapA (BG90_2850), BG90_687.
* (2S,4S)-4-Hydroxy-2,3,4,5-tetrahydrodipicolinate => 2,3,4,5-Tetrahydrodipicolinate. 2,3,4,5-Tetrahydrodipicolinate + NAD+ + H2O <=> (2S,4S)-4-Hydroxy-2,3,4,5-tetrahydrodipicolinate + NADH + H+ (R04198, EC 1.17.1.8). Catalysed by 4-hydroxy-tetrahydrodipicolinate reductase: dapB (BG90_2130).
* (2S,4S)-4-Hydroxy-2,3,4,5-tetrahydrodipicolinate => 2,3,4,5-Tetrahydrodipicolinate. 2,3,4,5-Tetrahydrodipicolinate + NADP+ + H2O <=> (2S,4S)-4-Hydroxy-2,3,4,5-tetrahydrodipicolinate + NADPH + H+ (R04199, EC 1.17.1.8). Catalysed by 4-hydroxy-tetrahydrodipicolinate reductase: dapB.

Other genes on the map
* asd (BG90_4686): aspartate-semialdehyde dehydrogenase [K00133; EC 1.2.1.11]
